Cysteine Metabolism in an organism or community that the file does not name
Subsystem of P2_C2 (Mvgnu/glyclact), a genome-scale metabolic model of an organism or community that the file does not name. It holds 9 reactions and 17 genes.
The model file names no subsystems; reactions are grouped by the subsystem or pathway that their identifiers have in BiGG, VMH, KEGG or MetaCyc, so a group may be only a fragment of its pathway.

reaction | equation | compartment | EC | gene rule | PMID
ADSK: Adenylyl-sulfate kinase | Adenosine 5'-phosphosulfate + ATP => ADP + H+ + 3'-Phosphoadenylyl sulfate | cytosol | 2.7.1.25 | IIHBOHIA_03374 | -
PAPSR: Phosphoadenylyl-sulfate reductase (thioredoxin) | 3'-Phosphoadenylyl sulfate + Reduced thioredoxin => 2 H+ + Adenosine 3',5'-bisphosphate + Sulfite + Oxidized thioredoxin | cytosol | 1.8.4.8 | IIHBOHIA_01215 or IIHBOHIA_02378 or IIHBOHIA_03372 or IIHBOHIA_03979 | -
BPNT: 3',5'-bisphosphate nucleotidase | H2O + Adenosine 3',5'-bisphosphate => AMP + Phosphate | cytosol | 3.1.3.7, 3.1.3.97 | IIHBOHIA_00904 | -
PAPSR2: Phosphoadenylyl-sulfate reductase (glutaredoxin) | Glutaredoxin (reduced) + 3'-Phosphoadenylyl sulfate => Glutaredoxin (oxidized) + 2 H+ + Adenosine 3',5'-bisphosphate + Sulfite | cytosol | 1.8.4.8 | IIHBOHIA_03049 or IIHBOHIA_03282 | -
AMPTASECG: Alanyl aminopeptidase (cys-gly) | Cys Gly + H2O => L-Cysteine + Glycine | cytosol | 3.4.11.1, 3.4.11.2, 3.4.11.23, 3.4.13.-, 3.4.13.18 | IIHBOHIA_01260 or IIHBOHIA_01434 or IIHBOHIA_01685 or IIHBOHIA_02896 or (IIHBOHIA_01397 and IIHBOHIA_01641 and IIHBOHIA_01685) | -
CYSDS: Cysteine Desulfhydrase | L-Cysteine + H2O => Hydrogen sulfide + Ammonium + Pyruvate | cytosol | 4.4.1.1, 4.4.1.28, 4.4.1.8 | IIHBOHIA_03154 | -
CYSS: Cysteine synthase | O-Acetyl-L-serine + Hydrogen sulfide => Acetate + L-Cysteine + H+ | cytosol | 2.5.1.47, 2.5.1.65 | IIHBOHIA_02885 | -
SERAT: Serine O-acetyltransferase | Acetyl-CoA + L-Serine <=> O-Acetyl-L-serine + CoA | cytosol | 2.3.1.30 | IIHBOHIA_02886 | -
AHSERL4: Cysteine synthase  Thiosulfate | O-Acetyl-L-serine + Reduced thioredoxin + Thiosulfate => Acetate + L-Cysteine + H+ + Sulfite + Oxidized thioredoxin | cytosol | 2.5.1.47, 2.5.1.49, 4.2.99.8 | - | -